A KEGG organism pathway
Organism: Corynebacterium glutamicum AR1 (Prokaryotes > Bacteria > Actinomycetota > Corynebacterium)
Genes are placed on KEGG's reference pathway by orthology. The organism may not use every step.
Only part of this genome's gene assignments is listed here.

Interactions and regulation (reference wiring, genes placed by orthology)
* beta-Lactam antibiotics inhibits CGLAR1_10120 [ftsI].
* beta-Lactam antibiotics indirectly activates CGLAR1_09250 [oppC]/CGLAR1_09255 [oppF].
* CGLAR1_09250 [oppC]/CGLAR1_09255 [oppF] indirectly activates CGLAR1_13710 [nagZ].

Genes
* CGLAR1_13710: beta-N-acetylglucosaminidase [K01207; EC 3.2.1.52]
* CGLAR1_10120: cell division protein FtsI [K03587; EC 3.4.16.4]
* CGLAR1_09255: ABC transporter ATP-binding protein [K10823]
* CGLAR1_09250: peptide ABC transporter permease [K15582]

Name of this pathway: beta-Lactam resistance - Corynebacterium glutamicum AR1
KEGG pathway cgq01501
Class: Human Diseases > Drug resistance: antimicrobial
